iEbie (maureencarey/paradigm): Fatty acid activation
Organism: an organism or community that the file does not name
8 reactions.
The model file names no subsystems; reactions are grouped by the subsystem or pathway that their identifiers have in BiGG, VMH, KEGG or MetaCyc, so a group may be only a fragment of its pathway.

reaction | equation | compartment | EC | gene rule | PMID
Fatty acid  CoA ligase  octadecanoate | ATP + CoA + Octadecanoate (n-C18:0) → AMP + Diphosphate + Stearoyl-CoA (n-C18:0CoA) | cytoplasm | 6.2.1.3 | - | -
Linoleic acid:CoA ligase (AMP-forming) | ATP + CoA + Linoleic acid (all cis C18:2) n-6 → AMP + Linoleic coenzyme A + Diphosphate | cytoplasm | 6.2.1.3 | - | -
Fatty acid  CoA ligase  hexadecenoate | ATP + CoA + Hexadecenoate (n-C16:1) → AMP + Hexadecenoyl-CoA (n-C16:1CoA) + Diphosphate | cytoplasm | - | - | -
Gamma-Linolenic acid:CoA ligase (AMP-forming) | ATP + CoA + Gamma-linolenic acid → AMP + Gamma-linolenoyl-CoA + Diphosphate | cytoplasm | - | - | -
Fatty acid  CoA ligase  hexadecanoate | ATP + CoA + Hexadecanoate (n-C16:0) → AMP + Palmitoyl-CoA (n-C16:0CoA) + Diphosphate | cytoplasm | 6.2.1.3 | - | -
Fatty acid  CoA ligase  octadecenoate | ATP + CoA + Octadecenoate (n-C18:1) → AMP + Octadecenoyl-CoA (n-C18:1CoA) + Diphosphate | cytoplasm | - | - | -
Alpha-Linolenic acid:CoA ligase (AMP-forming) | ATP + CoA + Alpha-Linolenic acid, C18:3, n-3 → AMP + Alpha-Linolenoyl-CoA + Diphosphate | cytoplasm | 6.2.1.3 | - | -
Fatty-acid--CoA ligase (octanoate) | ATP + CoA + Octanoate (n-C8:0) → AMP + Octanoyl-CoA (n-C8:0CoA) + Diphosphate | cytoplasm | 6.2.1.3 | - | -